One subsystem of Unknown_SEED_model (felipeg210303/B.-subtilis-FBA), a genome-scale metabolic model of an organism or community that the file does not name: 4 reactions and 5 genes.
The model file names no subsystems; reactions are grouped by the subsystem or pathway that their identifiers have in BiGG, VMH, KEGG or MetaCyc, so a group may be only a fragment of its pathway.

- NAD + (R)-3-Hydroxybutanoate <=> NADH + H+ + Acetoacetate in the cytosol. (R)-3-Hydroxybutanoate:NAD+ oxidoreductase (EC 1.1.1.30), encoded by peg.3902.
- HMG-CoA <=> Acetyl-CoA + Acetoacetate in the cytosol. (S)-3-Hydroxy-3-methylglutaryl-CoA acetoacetate-lyase (EC 4.1.3.4), encoded by peg.1826.
- H2O + Acetyl-CoA + Acetoacetyl-CoA => CoA + H+ + HMG-CoA in the cytosol. (S)-3-Hydroxy-3-methylglutaryl-CoA acetoacetyl-CoA-lyase (EC 2.3.3.10), encoded by peg.1717.
- Succinyl-CoA + Acetoacetate <=> Succinate + Acetoacetyl-CoA in the cytosol. Succinyl-CoA:3-oxo-acid CoA-transferase (EC 2.8.3.5), encoded by peg.3903 and peg.3904.

Genes: peg.1717, peg.1826, peg.3902, peg.3903, peg.3904

Subsystem: Synthesis and degradation of ketone bodies